L_acidophilus (behzadk/ParaGEM): Threonine and Lysine Metabolism
Organism: an organism or community that the file does not name
13 reactions and 12 genes.
The model file names no subsystems; reactions are grouped by the subsystem or pathway that their identifiers have in BiGG, VMH, KEGG or MetaCyc, so a group may be only a fragment of its pathway.

1. Aspartate kinase (ASPK), EC 2.7.2.4
   L-Aspartate + ATP <-> 4-Phospho-L-aspartate + ADP  (cytosol)
   Genes: AAV42711_1 or AAV43050_1

2. Aspartate-semialdehyde dehydrogenase (ASAD), EC 1.2.1.11
   L-Aspartate 4-semialdehyde + Nicotinamide adenine dinucleotide phosphate + Phosphate <-> 4-Phospho-L-aspartate + H+ + Nicotinamide adenine dinucleotide phosphate - reduced  (cytosol)
   Genes: AAV42718_1

3. L-allo-threonine dehydrogenase (ATHRDHr), EC 1.1.1.381
   L-Allo-threonine + Nicotinamide adenine dinucleotide phosphate <-> L-2-Amino-3-oxobutanoate + H+ + Nicotinamide adenine dinucleotide phosphate - reduced  (cytosol)
   Genes: AAV42802_1

4. Homoserine dehydrogenase (NADPH) (HSDy), EC 1.1.1.3
   L-Homoserine + Nicotinamide adenine dinucleotide phosphate <-> L-Aspartate 4-semialdehyde + H+ + Nicotinamide adenine dinucleotide phosphate - reduced  (cytosol)
   Genes: AAV43048_1

5. Dihydrodipicolinate synthase (DHDPS)
   L-Aspartate 4-semialdehyde + Pyruvate -> 2,3-Dihydrodipicolinate + H+ + 2 H2O  (cytosol)
   Genes: AAV42715_1

6. Dihydrodipicolinate reductase (NADPH) (DHDPRy), EC 1.3.1.26
   2,3-Dihydrodipicolinate + H+ + Nicotinamide adenine dinucleotide phosphate - reduced -> Nicotinamide adenine dinucleotide phosphate + 2,3,4,5-Tetrahydrodipicolinate  (cytosol)
   Genes: AAV42716_1

7. Tetrahydrodipicolinate succinylase (THDPS), EC 2.3.1.117
   H2O + Succinyl-CoA + 2,3,4,5-Tetrahydrodipicolinate -> Coenzyme A + N-Succinyl-2-L-amino-6-oxoheptanedioate  (cytosol)

8. Succinyldiaminopimelate transaminase (SDPTA), EC 2.6.1.17
   2-Oxoglutarate + N-Succinyl-LL-2,6-diaminoheptanedioate <-> L-Glutamate + N-Succinyl-2-L-amino-6-oxoheptanedioate  (cytosol)

9. Homoserine kinase (HSK), EC 2.7.1.39
   ATP + L-Homoserine -> ADP + H+ + O-Phospho-L-homoserine  (cytosol)
   Genes: AAV43047_1

10. Threonine synthase (THRS), EC 4.2.3.1
   H2O + O-Phospho-L-homoserine -> Phosphate + L-Threonine  (cytosol)
   Genes: AAV43049_1

11. Succinyl-diaminopimelate desuccinylase (SDPDS), EC 3.5.1.18
   H2O + N-Succinyl-LL-2,6-diaminoheptanedioate -> LL-2,6-Diaminoheptanedioate + Succinate  (cytosol)
   Genes: AAV42844_1

12. Diaminopimelate epimerase (DAPE), EC 5.1.1.7
   LL-2,6-Diaminoheptanedioate <-> Meso-2,6-Diaminoheptanedioate  (cytosol)
   Genes: AAV42710_1

13. Diaminopimelate decarboxylase (DAPDC), EC 4.1.1.20
   Meso-2,6-Diaminoheptanedioate + H+ -> CO2 + L-Lysine  (cytosol)
   Genes: AAV42712_1

Genes: AAV42718_1, AAV42711_1, AAV43050_1, AAV42802_1, AAV42712_1, AAV42710_1, AAV42716_1, AAV42715_1, AAV43048_1, AAV43047_1, AAV42844_1, AAV43049_1